Pentose and glucuronate interconversions in Corynebacterium diphtheriae (strain BH8)
Subsystem of Path2Models BMID000000141587, a genome-scale metabolic model of Corynebacterium diphtheriae (strain BH8). It holds 4 reactions and 7 genes.
The model assigns no subsystems; reactions are grouped by the KEGG pathway of their KEGG reaction, so a group may be only a fragment of its pathway. Arrows are two-way because the pipeline did not curate directions.

- D-xylulose 5-phosphate(2-) ⇌ D-ribulose 5-phosphate(2-) in the intracellular. D-Ribulose-5-phosphate 3-epimerase (EC 5.1.3.1), encoded by CDBH8_1297 or MetaCyc_GHAI_1330_MONOMER.
- H(+) + D-xylulose 5-phosphate(2-) + ADP ⇌ ATP + D-Xylulose in the intracellular. ATP:D-xylulose 5-phosphotransferase (EC 2.7.1.17), encoded by CDBH8_1720.
- H(+) + diphosphate(3-) + UDP-D-glucose(2-) ⇌ H(+) + UTP (3-) + alpha-D-glucose 1-phosphate(2-) in the intracellular. UTP:alpha-D-glucose-1-phosphate uridylyltransferase (EC 2.7.7.9), encoded by CDBH8_0820 or MetaCyc_GHAI_842_MONOMER.
- H2O + UDP-D-glucose(2-) + 2 NAD(+) ⇌ 3 H(+) + 2 NADH(2-) + UDP-alpha-D-glucuronate(3-) in the intracellular. UDP-glucose:NAD+ 6-oxidoreductase (EC 1.1.1.22), encoded by CDBH8_2122 or MetaCyc_GHAI_2179_MONOMER.